De Novo Triacylglycerol Biosynthesis TG(15:0/18:1(11Z)/20:3(5Z,8Z,11Z)) (SMP0064855, PW065865)

Organism: Mus musculus
Category: Metabolic

Description
A triglyceride (TG, triacylglycerol, TAG, or triacylglyceride) is an ester derived from glycerol and three fatty acids. Triglycerides are the main constituents of body fat in humans and other animals, as well as vegetable fat. They are also present in the blood to enable the bidirectional transference of adipose fat and blood glucose from the liver, and are a major component of human skin oils (Wikipedia). De novo biosynthesis of triglycerides is also known as the phosphatidic acid pathway, and it is mainly associated with the liver and adipose tissue. All membrane-localized enzymes are coloured dark green in the image. First, dihydroxyacetone phosphate (or glycerone phosphate) from glycolysis is used by the cytosolic enzyme glycerol-3-phosphate dehydrogenase [NAD(+)] to synthesize sn-glycerol 3-phosphate. Second, the mitochondrial outer membrane enzyme glycerol-3-phosphate acyltransferase esterifies an acyl-group to the sn-1 position of sn-glycerol 3-phosphate to form 1-acyl-sn-glycerol 3-phosphate (lysophosphatidic acid or LPA). The next three steps are localized to the endoplasmic reticulum membrane. The enzyme 1-acyl-sn-glycerol-3-phosphate acyltransferase converts LPA into phosphatidic acid (1,2-diacyl-sn-glycerol 3-phosphate) by esterifying an acyl-group to the sn-2 position of the glycerol backbone. Next, magnesium-dependent phosphatidate phosphatase catalyzes the conversion of phosphatidic acid into diacylglycerol. Last, the enzyme diacylglycerol O-acyltransferase synthesizes triacylglycerol from diacylglycerol and a fatty acyl-CoA.

Reactions and transport
1. NADH + Dihydroxyacetone phosphate + Hydrogen Ion => NAD + Glycerol 3-phosphate; enzyme: Glycerol-3-phosphate dehydrogenase [NAD(+)], cytoplasmic (Gpd1)
2. Pentadecanoyl-CoA + Glycerol 3-phosphate => Coenzyme A + LPA(15:0/0:0); enzyme: Glycerol-3-phosphate acyltransferase 1, mitochondrial (Gpam)
3. Transport: LPA(15:0/0:0) [Mitochondrial Outer Membrane] => LPA(15:0/0:0) [Endoplasmic Reticulum Membrane]
4. LPA(15:0/0:0) + cis-Vaccenoyl-CoA => Coenzyme A + PA(15:0/18:1(11Z)); enzyme: 1-acyl-sn-glycerol-3-phosphate acyltransferase beta (Agpat2)
5. Water + PA(15:0/18:1(11Z)) => DG(15:0/18:1(11Z)/0:0) + Phosphate; enzyme: Phosphatidate phosphatase LPIN1 (Lpin1)
6. DG(15:0/18:1(11Z)/0:0) + Meadoyl-CoA => Coenzyme A + TG(15:0/18:1(11Z)/20:3(5Z,8Z,11Z)); enzyme: Diacylglycerol O-acyltransferase 1 (Dgat1)

Linked pathways
Glycolysis via Dihydroxyacetone phosphate

Proteins
Diacylglycerol O-acyltransferase 1 (Dgat1, Q9Z2A7); Glycerol-3-phosphate acyltransferase 1, mitochondrial (Gpam, Q61586); Phosphatidate phosphatase LPIN1 (Lpin1, Q91ZP3); 1-acyl-sn-glycerol-3-phosphate acyltransferase beta (Agpat2, Q8K3K7); Glycerol-3-phosphate dehydrogenase [NAD(+)], cytoplasmic (Gpd1, P13707)

Metabolites
Coenzyme A; DG(15:0/18:1(11Z)/0:0); Dihydroxyacetone phosphate; Glycerol 3-phosphate; Hydrogen Ion; LPA(15:0/0:0); Meadoyl-CoA; NAD; NADH; PA(15:0/18:1(11Z)); Pentadecanoyl-CoA; Phosphate; TG(15:0/18:1(11Z)/20:3(5Z,8Z,11Z)); Water; cis-Vaccenoyl-CoA